Glycosylphosphatidylinositol (GPI)-anchor biosynthesis in Homo sapiens
Subsystem of blankName (saracardoso/Metabolic_Models), a genome-scale metabolic model of Homo sapiens. It holds 29 reactions and 25 genes.

- PI pool + UDP-N-acetylglucosamine -> H+ + N-acetyl-D-glucosaminylphosphatidylinositol + UDP in the cytosol. MAR08379 (EC 2.4.1.198), encoded by (PIGQ and PIGH and PIGC and PIGA) or HERC3 or PYURF or PIGP or PIGY.
- H2O + N-acetyl-D-glucosaminylphosphatidylinositol -> 6-(alpha-D-glucosaminyl)-1-phosphatidyl-1D-myo-inositol + acetate in the cytosol. MAR08380 (EC 3.5.1.89), encoded by PIGL.
- 6-(alpha-D-glucosaminyl)-1-phosphatidyl-1D-myo-inositol + palmitoyl-CoA -> CoA + glucosaminyl-acylphosphatidylinositol in the cytosol. MAR08381 (EC 2.3.-.-), encoded by PIGW.
- PI pool + UDP-N-acetylglucosamine -> H+ + N-acetyl-D-glucosaminylphosphatidylinositol + UDP in the endoplasmic reticulum. MAR07185 (EC 2.4.1.198), encoded by (PIGQ and PIGH and PIGC and PIGA) or HERC3 or PYURF or PIGP or PIGY. Closed in the default model.
- H2O + N-acetyl-D-glucosaminylphosphatidylinositol -> 6-(alpha-D-glucosaminyl)-1-phosphatidyl-1D-myo-inositol + acetate in the endoplasmic reticulum. MAR07186 (EC 3.5.1.89), encoded by PIGL. Closed in the default model.
- 6-(alpha-D-glucosaminyl)-1-phosphatidyl-1D-myo-inositol + palmitoyl-CoA -> CoA + glucosaminyl-acylphosphatidylinositol in the endoplasmic reticulum. MAR07187 (EC 2.3.-.-), encoded by PIGW. Closed in the default model.
- dolichyl-phosphate-D-mannose + glucosaminyl-acylphosphatidylinositol -> dolichyl-phosphate + H+ + mgacpail heparan sulfate in the endoplasmic reticulum. MAR08383 (EC 2.4.1.-), encoded by PIGM and PIGX.
- dolichyl-phosphate-D-mannose + mgacpail heparan sulfate -> dolichyl-phosphate + H+ + m2gacpail heparan sulfate in the endoplasmic reticulum. MAR08384 (EC 2.4.1.-), encoded by PIGV.
- dolichyl-phosphate-D-mannose + m2gacpail heparan sulfate -> dolichyl-phosphate + H+ + m3gacpail heparan sulfate in the endoplasmic reticulum. MAR08385 (EC 2.4.1.-), encoded by PIGB.
- m3gacpail heparan sulfate + PE-LD pool -> 1,2-diacylglycerol-LD-PE pool + em3gacpail heparan sulfate in the endoplasmic reticulum. MAR08393, encoded by PIGF or PIGO or PIGG.
- em3gacpail heparan sulfate + PE-LD pool -> 1,2-diacylglycerol-LD-PE pool + emem2gacpail heparan sulfate in the endoplasmic reticulum. MAR08395, encoded by PIGF or PIGG.
- emem2gacpail heparan sulfate + PE-LD pool -> 1,2-diacylglycerol-LD-PE pool + gpi heparan sulfate in the endoplasmic reticulum. MAR08399 (EC 2.7.-.-), encoded by PIGN.
- glycophosphatidylinositol-(GPI)-anchored-protein-precursor + gpi heparan sulfate -> gpi_prot heparan sulfate + gpi_sig in the endoplasmic reticulum. MAR08404, encoded by PIGS and PIGU and PIGT and PIGK and GPAA1.
- gpi_prot heparan sulfate + H2O -> dgpi_prot heparan sulfate + H+ + palmitate in the endoplasmic reticulum. MAR08405 (EC 3.1.-.-), encoded by PGAP1.
- em3gacpail heparan sulfate + PE-LD pool -> 1,2-diacylglycerol-LD-PE pool + em2emgacpail heparan sulfate in the endoplasmic reticulum. MAR08397 (EC 2.7.-.-), encoded by PIGN.
- dolichyl-phosphate-D-mannose + em2emgacpail heparan sulfate -> dolichyl-phosphate + H+ + mem2emgacpail heparan sulfate in the endoplasmic reticulum. MAR08390 (EC 2.4.1.-), encoded by PIGZ.
- glycophosphatidylinositol-(GPI)-anchored-protein-precursor + mem2emgacpail heparan sulfate -> gpi_sig + mem2emgacpail_prot heparan sulfate in the endoplasmic reticulum. MAR08407, encoded by PIGS and PIGU and PIGT and PIGK and GPAA1.
- em2emgacpail heparan sulfate + PE-LD pool -> 1,2-diacylglycerol-LD-PE pool + gpi heparan sulfate in the endoplasmic reticulum. MAR08398, encoded by PIGF or PIGG. Closed in the default model.
- em2emgacpail heparan sulfate + glycophosphatidylinositol-(GPI)-anchored-protein-precursor -> em2emgacpail_prot heparan sulfate + gpi_sig in the endoplasmic reticulum. MAR08402, encoded by PIGS and PIGU and PIGT and PIGK and GPAA1.
- em2emgacpail_prot heparan sulfate + H2O -> dem2emgacpail_prot heparan sulfate + H+ + palmitate in the endoplasmic reticulum. MAR08403 (EC 3.1.-.-), encoded by PGAP1.
- m3gacpail heparan sulfate + PE-LD pool -> 1,2-diacylglycerol-LD-PE pool + m2emgacpail heparan sulfate in the endoplasmic reticulum. MAR08394 (EC 2.7.-.-), encoded by PIGN.
- dolichyl-phosphate-D-mannose + m2emgacpail heparan sulfate -> dolichyl-phosphate + H+ + m3emgacpail heparan sulfate in the endoplasmic reticulum. MAR08389 (EC 2.4.1.-), encoded by PIGZ.
- m3emgacpail heparan sulfate + PE-LD pool -> 1,2-diacylglycerol-LD-PE pool + mem2emgacpail heparan sulfate in the endoplasmic reticulum. MAR08401, encoded by PIGF or PIGO or PIGG.
- m2emgacpail heparan sulfate + PE-LD pool -> 1,2-diacylglycerol-LD-PE pool + em2emgacpail heparan sulfate in the endoplasmic reticulum. MAR08396, encoded by PIGF or PIGO or PIGG.
- glycophosphatidylinositol-(GPI)-anchored-protein-precursor + m3gacpail heparan sulfate -> gpi_sig + m3gacpail_prot heparan sulfate in the endoplasmic reticulum. MAR08406, encoded by PIGS and PIGU and PIGT and PIGK and GPAA1.
- m2gacpail heparan sulfate + PE-LD pool -> 1,2-diacylglycerol-LD-PE pool + memgacpail heparan sulfate in the endoplasmic reticulum. MAR08392 (EC 2.7.-.-), encoded by PIGN.
- dolichyl-phosphate-D-mannose + memgacpail heparan sulfate -> dolichyl-phosphate + H+ + m2emgacpail heparan sulfate in the endoplasmic reticulum. MAR08388 (EC 2.4.1.-), encoded by PIGB.
- mgacpail heparan sulfate + PE-LD pool -> 1,2-diacylglycerol-LD-PE pool + emgacpail heparan sulfate in the endoplasmic reticulum. MAR08391 (EC 2.7.-.-), encoded by PIGN.
- dolichyl-phosphate-D-mannose + emgacpail heparan sulfate -> dolichyl-phosphate + H+ + memgacpail heparan sulfate in the endoplasmic reticulum. MAR08387 (EC 2.4.1.-), encoded by PIGV.